A KEGG organism pathway
Organism: Ralstonia pickettii 12J (Prokaryotes > Bacteria > Betaproteobacteria > Ralstonia)
Derived from the reference map by orthology, which does not show that the pathway is active here.

## Interactions and regulation (reference wiring, genes placed by orthology)
* Key: -> activation, -| inhibition, => induced expression, =| repressed expression, --- binding, -+- dissociation, ..> indirect effect, -/- lost interaction, ... state change.
* Magnesium sulfate is linked to Rpic_0759 [evgS]/Rpic_3358 [evgS] (relation type not given)
* Nicotinate is linked to Rpic_0759 [evgS]/Rpic_3358 [evgS] (relation type not given)
* Rpic_0010 [fimA] group (Rpic_0010 [fimA], Rpic_0761 [fimA], Rpic_0765 [fimA], Rpic_1343 [fimA], Rpic_3809 [fimA], Rpic_3816 [fimA]) is linked to Heparin (relation type not given)

## Genes
* Rpic_0014: hemolysin activation/secretion protein [K07326]
* Rpic_0010: Fimbrial protein [K07345]
* Rpic_0761: Fimbrial protein [K07345]
* Rpic_0765: Fimbrial protein [K07345]
* Rpic_1343: Fimbrial protein [K07345]
* Rpic_3809: Fimbrial protein [K07345]
* Rpic_3816: Fimbrial protein [K07345]
* Rpic_0763: fimbrial biogenesis outer membrane usher protein [K07347]
* Rpic_3811: fimbrial biogenesis outer membrane usher protein [K07347]
* Rpic_0759: multi-sensor hybrid histidine kinase [K07679; EC 2.7.13.3]
* Rpic_3358: multi-sensor hybrid histidine kinase [K07679; EC 2.7.13.3]
* Rpic_0645: type I secretion outer membrane protein, TolC family [K12340]

Name of this pathway: Pertussis - Ralstonia pickettii 12J
KEGG pathway rpi05133
Class: Human Diseases > Infectious disease: bacterial
